Path2Models BMID000000141374: Reactions with no subsystem (part 6 of 6)
Organism: Bacillus weihenstephanensis (strain KBAB4)
732 reactions and 707 genes.

- H2O + (R)-4-hydroxymandelonitrile beta-D-glucoside ⇌ beta-D-glucose + hydrogen cyanide + 4-hydroxybenzaldehyde in the intracellular. MNXR63102_i (EC 3.2.1.21), encoded by MetaCyc_GHRU_3646_MONOMER.
- 2 beta-D-glucose ⇌ beta-cellobiose + H2O in the intracellular. cellobiose glucohydrolase (EC 3.2.1.108, 3.2.1.21, 3.2.1.74), encoded by MetaCyc_GHRU_3646_MONOMER. KEGG R06092.
- beta-D-glucose + a non glucosylated glucose acceptor ⇌ beta-D-glucoside + H2O in the intracellular. MNXR49061_i (EC 3.2.1.21), encoded by MetaCyc_GHRU_3646_MONOMER.
- H2O + cis-beta-D-glucosyl-2-hydroxycinnamate ⇌ beta-D-glucose + cis-2-coumarate in the intracellular. MNXR23025_i (EC 3.2.1.21), encoded by MetaCyc_GHRU_3646_MONOMER.
- H2O + neolinustatin ⇌ beta-D-glucose + lotaustralin in the intracellular. MNXR63104_i (EC 3.2.1.21), encoded by MetaCyc_GHRU_3646_MONOMER.
- beta-D-glucose + a debranched limit dextrin ⇌ a limit dextrin with short branches + H2O in the intracellular. MNXR19762_i (EC 3.2.1.33), no gene assigned.
- limit dextrin ⇌ a limit dextrin with short branches in the intracellular. MNXR63669_i (EC 2.4.1.25), no gene assigned.
- beta-D-glucose + alpha-maltotetraose ⇌ alpha-maltotriose + beta-maltose in the intracellular. MNXR39730_i (EC 2.4.1.25), no gene assigned.
- starch + H2O ⇌ glucose + beta-maltose in the intracellular. MNXR61672_i (EC 3.2.1.1), encoded by MetaCyc_GHRU_425_MONOMER or MetaCyc_GHRU_1175_MONOMER or MetaCyc_GHRU_3315_MONOMER or MetaCyc_GHRU_3957_MONOMER or MetaCyc_GHRU_3958_MONOMER.
- starch + H2O ⇌ D-glucopyranose + linear maltodextrin + beta-maltose in the intracellular. MNXR62565_i (EC 3.2.1.-), encoded by MetaCyc_GHRU_425_MONOMER or MetaCyc_GHRU_1175_MONOMER or MetaCyc_GHRU_3315_MONOMER or MetaCyc_GHRU_3957_MONOMER or MetaCyc_GHRU_3958_MONOMER.
- linear maltodextrin + phosphate ⇌ linear maltodextrin + alpha-D-glucose 1-phosphate(2-) in the intracellular. 1,4-alpha-D-Glucan:orthophosphate alpha-D-glucosyltransferase (EC 2.4.1.1), encoded by MetaCyc_GHRU_5101_MONOMER or MetaCyc_GHRU_4824_MONOMER. KEGG R01821, R06050.
- alpha,alpha-trehalose + linear maltodextrin ⇌ a maltooligosyl-trehalose in the intracellular. MNXR61690_i (EC 3.2.1.141), encoded by MetaCyc_GHRU_425_MONOMER or MetaCyc_GHRU_1175_MONOMER or MetaCyc_GHRU_3315_MONOMER or MetaCyc_GHRU_3957_MONOMER or MetaCyc_GHRU_3958_MONOMER.
- linear maltodextrin ⇌ a maltooligosyl-trehalose in the intracellular. MNXR61837_i (EC 5.4.99.15), no gene assigned.
- H2O + glycogen ⇌ linear maltodextrin in the intracellular. MNXR63227_i (EC 3.2.1.68), no gene assigned.
- beta-D-glucose 1-phosphate(2-) ⇌ alpha-D-glucose 1-phosphate(2-) in the intracellular. MNXR37313_i, no gene assigned.
- limit dextrin + alpha-D-glucose 1-phosphate(2-) ⇌ glycogen + phosphate in the intracellular. MNXR61973_i (EC 2.4.1.1), encoded by MetaCyc_GHRU_5101_MONOMER or MetaCyc_GHRU_4824_MONOMER.
- alpha-maltotetraose + alpha-D-glucose 1-phosphate(2-) ⇌ glycogen + phosphate in the intracellular. MNXR37145_i (EC 2.4.1.1), encoded by MetaCyc_GHRU_5101_MONOMER or MetaCyc_GHRU_4824_MONOMER.
- alpha-D-glucose ⇌ glycogen in the intracellular. MNXR61970_i (EC 2.4.1.18), encoded by MetaCyc_GHRU_4828_MONOMER.
- a long-linear glucan + phosphate ⇌ a long-linear glucan + alpha-D-glucose 1-phosphate(2-) in the intracellular. MNXR37629_i (EC 2.4.1.1), encoded by MetaCyc_GHRU_5101_MONOMER or MetaCyc_GHRU_4824_MONOMER.
- a large-branched glucan + H2O ⇌ a long-linear glucan in the intracellular. MNXR22479_i (EC 3.2.1.41), encoded by MetaCyc_GHRU_2532_MONOMER or MetaCyc_GHRU_4651_MONOMER.
- H2O + a long-linear glucan ⇌ a short glucan in the intracellular. MNXR22480_i (EC 3.2.1.1), encoded by MetaCyc_GHRU_425_MONOMER or MetaCyc_GHRU_1175_MONOMER or MetaCyc_GHRU_3315_MONOMER or MetaCyc_GHRU_3957_MONOMER or MetaCyc_GHRU_3958_MONOMER.
- a linear malto-oligosaccharide + phosphate ⇌ a linear malto-oligosaccharide + alpha-D-glucose 1-phosphate(2-) in the intracellular. MNXR37560_i (EC 2.4.1.1), encoded by MetaCyc_GHRU_5101_MONOMER or MetaCyc_GHRU_4824_MONOMER.
- alpha-D-glucose 1-phosphate(2-) ⇌ a debranched limit dextrin + phosphate in the intracellular. MNXR37839_i (EC 2.4.1.1), encoded by MetaCyc_GHRU_5101_MONOMER or MetaCyc_GHRU_4824_MONOMER.
- H2O + limit dextrin ⇌ alpha-maltotetraose + a debranched limit dextrin in the intracellular. MNXR63884_i (EC 3.2.1.33), no gene assigned.
- alpha-maltotriose + alpha-D-glucose 1-phosphate(2-) ⇌ alpha-maltotetraose + phosphate in the intracellular. MNXR39737_i (EC 2.4.1.1), encoded by MetaCyc_GHRU_5101_MONOMER or MetaCyc_GHRU_4824_MONOMER.
- phosphate + alpha-D-glucose ⇌ alpha-D-glucose 1-phosphate(2-) + alpha-D-glucose in the intracellular. MNXR63885_i (EC 2.4.1.1), encoded by MetaCyc_GHRU_5101_MONOMER or MetaCyc_GHRU_4824_MONOMER.
- H2O + alpha-D-glucose ⇌ alpha-maltohexaose + alpha-D-glucose in the intracellular. MNXR61734_i (EC 3.2.1.1, 3.2.1.98), encoded by MetaCyc_GHRU_425_MONOMER or MetaCyc_GHRU_1175_MONOMER or MetaCyc_GHRU_3315_MONOMER or MetaCyc_GHRU_3957_MONOMER or MetaCyc_GHRU_3958_MONOMER.
- H2O + alpha-D-glucose ⇌ alpha-maltopentaose + alpha-D-glucose in the intracellular. MNXR61869_i (EC 3.2.1.1), encoded by MetaCyc_GHRU_425_MONOMER or MetaCyc_GHRU_1175_MONOMER or MetaCyc_GHRU_3315_MONOMER or MetaCyc_GHRU_3957_MONOMER or MetaCyc_GHRU_3958_MONOMER.
- H2O + nigerose ⇌ 2 alpha-D-glucose in the intracellular. MNXR14470_i (EC 3.2.1.-, 3.2.1.20, 3.2.1.3), encoded by MetaCyc_GHRU_439_MONOMER or MetaCyc_GHRU_2259_MONOMER or MetaCyc_GHRU_2900_MONOMER or MetaCyc_GHRU_3409_MONOMER or MetaCyc_GHRU_3479_MONOMER or MetaCyc_GHRU_3605_MONOMER or MetaCyc_GHRU_3691_MONOMER.
- ADP + alpha-D-glucose ⇌ ADP-D-glucose + alpha-D-glucose in the intracellular. MNXR61972_i (EC 2.4.1.21), encoded by MetaCyc_GHRU_4825_MONOMER.
- H2O + alpha-maltotriose ⇌ beta-maltose + alpha-D-glucose in the intracellular. MNXR39720_i (EC 3.2.1.20), encoded by MetaCyc_GHRU_3957_MONOMER.
- H2O + pullulans ⇌ alpha-maltotriose in the intracellular. MNXR59098_i (EC 3.2.1.135, 3.2.1.41, 3.2.1.54), encoded by MetaCyc_GHRU_2532_MONOMER or MetaCyc_GHRU_4651_MONOMER.
- H2O + alpha,alpha-trehalose 6-phosphate(2-) ⇌ beta-D-glucose + beta-D-glucose 6-phosphate(2-) in the intracellular. MNXR24841_i (EC 3.2.1.93), encoded by MetaCyc_GHRU_638_MONOMER.
- H(+) + methanol + indole-3-acetate ⇌ methyl indole-3-acetate + H2O in the intracellular. MNXR21002_i (EC 3.1.1.1), encoded by MetaCyc_GHRU_1993_MONOMER or MetaCyc_GHRU_3444_MONOMER or MetaCyc_GHRU_5066_MONOMER.
- H2O + methyl (-)-jasmonate ⇌ H(+) + methanol + jasmonate in the intracellular. MNXR62209_i (EC 3.1.1.1), encoded by MetaCyc_GHRU_1993_MONOMER or MetaCyc_GHRU_3444_MONOMER or MetaCyc_GHRU_5066_MONOMER.
- H(+) + methanol + salicylate ⇌ methyl salicylate + H2O in the intracellular. MNXR24752_i (EC 3.1.1.1), encoded by MetaCyc_GHRU_1993_MONOMER or MetaCyc_GHRU_3444_MONOMER or MetaCyc_GHRU_5066_MONOMER.
- (6S)-5,6,7,8-tetrahydrofolate + N-formylmethionyl-tRNA(fMet) ⇌ 10-formyltetrahydrofolate(2-) + L-methionyl-tRNA(fMet) in the intracellular. MNXR62026_i (EC 2.1.2.9), encoded by MetaCyc_GHRU_3804_MONOMER.
- 2 H2O + CTP(3-) ⇌ H(+) + 2 H(+) + CMP + 2 phosphate in the intracellular. MNXR9881_i (EC 3.6.1.5), no gene assigned.
- H(+) + HSO(3)(-) ⇌ HSO(3)(-) in the intracellular. MNXR23192_i, no gene assigned.
- H2O + glycerol 1-phosphodiester ⇌ H(+) + sn-glycerol 3-phosphate(2-) + a primary alcohol in the intracellular. Glycerophosphodiester glycerophosphohydrolase (EC 3.1.4.46), encoded by MetaCyc_GHRU_598_MONOMER or MetaCyc_GHRU_2588_MONOMER or MetaCyc_GHRU_4125_MONOMER or MetaCyc_GHRU_5311_MONOMER. KEGG R00857.
- H(+) + ADP + 3-(3-sn-phosphatidyl)-sn-glycerol 1-phosphate ⇌ ATP + sn-glycerol 3-phosphate(2-) in the intracellular. MNXR63889_i, encoded by MetaCyc_GHRU_376_MONOMER.
- sn-glycerol 1-phosphate(2-) + a diacylglycerol prolipoprotein ⇌ a prolipoprotein + sn-glycerol 3-phosphate(2-) in the intracellular. MNXR63856_i, encoded by MetaCyc_GHRU_1764_MONOMER or MetaCyc_GHRU_5100_MONOMER.
- hexadecanedioyl-CoA: C37H60N7O19P3S + sn-glycerol 3-phosphate(2-) ⇌ CoA + 1-C16:0-DCA-2-LPA: C19H35O9P in the intracellular. RXN-13805, encoded by MetaCyc_GHRU_2390_MONOMER or MetaCyc_GHRU_3406_MONOMER or MetaCyc_GHRU_3791_MONOMER.
- a DNA containing 6-O-methylguanine + peptidyl-cysteine ⇌ DNA (without 6-O-methylguanine) + a protein-S-methyl-L-cysteine in the intracellular. MNXR61487_i (EC 2.1.1.63), encoded by MetaCyc_GHRU_106_MONOMER or MetaCyc_GHRU_2005_MONOMER.
- isocitrate(3-) ⇌ citrate in the intracellular. citrate hydroxymutase (EC 4.2.1.3), encoded by BcerKBAB4_3302. KEGG R01324.
- (2S)-2-isopropylmalate(2-) ⇌ (2R,3S)-3-isopropylmalate(2-) in the intracellular. 3-isopropylmalate dehydratase (EC 4.2.1.33), encoded by BcerKBAB4_1324 or BcerKBAB4_1325 or MetaCyc_GHRU_1442_MONOMER or MetaCyc_GHRU_1441_MONOMER. KEGG R10170.
- H2O + myo-inositol monophosphate ⇌ myo-inositol + phosphate in the intracellular. MNXR37344_i (EC 3.1.3.25), encoded by MetaCyc_GHRU_3899_MONOMER.
- H2O + 1D-myo-inositol 6-phosphate(2-) ⇌ myo-inositol + phosphate in the intracellular. MNXR58022_i (EC 3.1.3.25), no gene assigned.
- myo-inositol + phosphate ⇌ 1D-myo-inositol (5)-monophosphate + H2O in the intracellular. MNXR62244_i (EC 3.1.3.25), no gene assigned.
- H2O + 1D-myo-inositol (2) monophosphate ⇌ myo-inositol + phosphate in the intracellular. MNXR63326_i, no gene assigned.
- H(+) + ADP + a protein-L-tyrosine phosphate ⇌ ATP + a [protein]-L-tyrosine in the intracellular. MNXR19561_i (EC 2.7.10.1, 2.7.10.2), encoded by MetaCyc_GHRU_3519_MONOMER or MetaCyc_GHRU_5217_MONOMER or MetaCyc_GHRU_5219_MONOMER.
- H2O + a protein-L-tyrosine phosphate ⇌ a [protein]-L-tyrosine + phosphate in the intracellular. MNXR20666_i (EC 3.1.3.48), encoded by MetaCyc_GHRU_460_MONOMER or MetaCyc_GHRU_3188_MONOMER or MetaCyc_GHRU_5261_MONOMER or MetaCyc_GHRU_3034_MONOMER or MetaCyc_GHRU_5216_MONOMER.
- ADP + single-stranded DNA + phosphate ⇌ a supercoiled duplex DNA + ATP in the intracellular. MNXR63871_i, encoded by MetaCyc_GHRU_5742_MONOMER or MetaCyc_GHRU_359_MONOMER or MetaCyc_GHRU_947_MONOMER or MetaCyc_GHRU_1071_MONOMER or MetaCyc_GHRU_1248_MONOMER or MetaCyc_GHRU_1524_MONOMER or MetaCyc_GHRU_1603_MONOMER or MetaCyc_GHRU_2730_MONOMER or MetaCyc_GHRU_2733_MONOMER or MetaCyc_GHRU_3726_MONOMER or MetaCyc_GHRU_3793_MONOMER or MetaCyc_GHRU_5409_MONOMER.
- beta-D-galactose ⇌ alpha-D-galactose in the intracellular. MNXR8754_i (EC 5.1.3.3, 5.1.3.-), encoded by MetaCyc_GHRU_1629_MONOMER.
- H(+) + alpha-D-galactose 1-phosphate(2-) + ADP ⇌ ATP + alpha-D-galactose in the intracellular. MNXR20373_i (EC 2.7.1.6), no gene assigned.
- (S)-2,3-epoxysqualene ⇌ lanosterol in the intracellular. MNXR62006_i (EC 5.4.99.7), encoded by MetaCyc_GHRU_3375_MONOMER.
- H(+) + N-acetyl-D-glucosamine 6-phosphate + ADP ⇌ N-acetyl-beta-D-glucosamine + ATP in the intracellular. MNXR20567_i (EC 2.7.1.59), no gene assigned.
- (S)-4,5-dihydroxypentane-2,3-dione ⇌ (2R,4S)-2-methyl-2,4-dihydroxydihydrofuran-3-one in the intracellular. MNXR62124_i, no gene assigned.
- H2O + (2R,4S)-2-methyl-2,4-dihydroxydihydrofuran-3-one ⇌ (2R,4S)-2-methyltetrahydrofuran-2,3,3,4-tetrol in the intracellular. MNXR62125_i, no gene assigned.
- 2 H2O + 2 a phenoxyl radical of a phenolic donor ⇌ a phenolic donor + hydrogen peroxide in the intracellular. MNXR20621_i (EC 1.11.1.7), encoded by MetaCyc_GHRU_5325_MONOMER.
- a 3' half-tRNA molecule with a hydroxyl on its 5' end ⇌ a ligated tRNA in the intracellular. MNXR24190_i (EC 6.5.1.-), encoded by MetaCyc_GHRU_4652_MONOMER.
- H(+) + H2O + N-methylmyosmine ⇌ H(+) + pseudooxynicotine in the intracellular. MNXR62778_i, no gene assigned.
- H(+) + a kanamycin-3-phosphate + ADP ⇌ kanamycins + ATP in the intracellular. MNXR20475_i (EC 2.7.1.95), encoded by MetaCyc_GHRU_643_MONOMER or MetaCyc_GHRU_1418_MONOMER or MetaCyc_GHRU_2172_MONOMER or MetaCyc_GHRU_2507_MONOMER or MetaCyc_GHRU_2718_MONOMER or MetaCyc_GHRU_2967_MONOMER or MetaCyc_GHRU_3004_MONOMER or MetaCyc_GHRU_3443_MONOMER or MetaCyc_GHRU_4650_MONOMER.
- ATP + cob(I)yrinate a,c-diamide ⇌ adenosylcob(III)yrinate a,c-diamide + triphosphate(4-) in the intracellular. MNXR62102_i (EC 2.5.1.17), encoded by MetaCyc_GHRU_1518_MONOMER.
- AMP + RNase II substrate with no poly-A tail ⇌ RNase II poly-A substrate mRNA in the intracellular. MNXR24324_i (EC 3.1.13.1), encoded by MetaCyc_GHRU_4088_MONOMER or MetaCyc_GHRU_4407_MONOMER or MetaCyc_GHRU_5065_MONOMER.
- single-stranded DNA ⇌ a short RNA Segment in the intracellular. MNXR63873_i (EC 2.7.7.-), encoded by MetaCyc_GHRU_5868_MONOMER or MetaCyc_GHRU_4261_MONOMER.
- (6R)-5,10-methenyltetrahydrofolate + ADP + phosphate ⇌ (6S)-5-formyltetrahydrofolate(2-) + ATP in the intracellular. MNXR2316_i (EC 6.3.3.2), encoded by MetaCyc_GHRU_4233_MONOMER.
- S-methyl-5-thio-D-ribulose 1-phosphate(2-) ⇌ 1-methylthio-xylulose 5-phosphate: C6H11O7PS in the intracellular. RXN-14006, no gene assigned.
- a prenyl-P-P-GlcNAc-ManNAc-P-Gro-(P-Gro)m-(Glc)n + UDP ⇌ a prenyl-P-P-GlcNAc-ManNAc-P-Gro-(P-Gro)n + UDP-D-glucose(2-) in the intracellular. MNXR64194_i (EC 2.4.1.52), no gene assigned.
- a prenyl-P-P-GlcNAc-ManNAc-P-Gro-(P-Gro)n + CDP-glycerol(2-) ⇌ a prenyl-P-P-GlcNAc-ManNAc-P-Gro-(P-Gro)n + CMP in the intracellular. MNXR24798_i (EC 2.7.8.12), no gene assigned.
- a glucosylated glycogenin + UDP ⇌ a glucosylated glycogenin + UDP-D-glucose(2-) in the intracellular. MNXR63367_i (EC 2.4.1.11), encoded by MetaCyc_GHRU_4825_MONOMER.
- H(+) + 6-O-(1-glycerylphosphonato)-N-acetyl-beta-D-mannosaminyl-(1->4)-N-acetyl-beta-D-glucosaminyl undecaprenyl diphosphate + CMP ⇌ N-acetyl-beta-D-mannosaminyl-(1->4)-N-acetyl-D-glucosaminyl undecaprenyl diphosphate + CDP-glycerol(2-) in the intracellular. MNXR64193_i (EC 2.7.8.-), no gene assigned.
- a 1-phosphatidyl-1D-myo-inositol ⇌ 1D-myo-inositol 1,2-cyclic phosphate(1-) + 1,2-diacyl-sn-glycerol in the intracellular. 1-Phosphatidyl-D-myo-inositol inositolphosphohydrolase (cyclic-phosphate-forming) (EC 4.6.1.13), encoded by MetaCyc_GHRU_3647_MONOMER. KEGG R03364.
- 2 H(+) + (5R)-5,6-dihydro-5-(thymidin-7-yl)thymidine (in DNA) ⇌ thymidylyl-(3'-5')-thymidylate (in DNA) in the intracellular. MNXR21193_i (EC 4.1.99.14), encoded by MetaCyc_GHRU_4173_MONOMER.
- H(+) + 3-isopropenyl-6-oxoheptanoate ⇌ 7-hydroxy-4-isopropenyl-7-methyloxepan-2-one in the intracellular. MNXR24096_i (EC 1.14.13.105), no gene assigned.
- (S)-4,5-dihydroxypentane-2,3-dione ⇌ (2S,4S)-2-methyl-2,4-dihydroxydihydrofuran-3-one in the intracellular. MNXR20792_i, no gene assigned.
- H2O + (2S,4S)-2-methyl-2,4-dihydroxydihydrofuran-3-one ⇌ (2S,4S)-2-methyl-2,3,3,4-tetrahydroxytetrahydrofuran in the intracellular. MNXR20794_i, no gene assigned.
- H(+) + serine zwitterion + phosphate ⇌ H(+) + O-phosphonatooxyserine(2-) + H2O in the intracellular. MNXR56429_i (EC 3.1.3.3), encoded by MetaCyc_GHRU_1020_MONOMER.
- a DNA containing a apyrimidinic site ⇌ a damaged DNA pyrimidine in the intracellular. MNXR24138_i (EC 4.2.99.18), encoded by MetaCyc_GHRU_1589_MONOMER or MetaCyc_GHRU_3622_MONOMER.
- H(+) + phenol + sulfate ⇌ aryl sulfate + H2O in the intracellular. aryl-sulfate sulfohydrolase (EC 3.1.6.1), encoded by MetaCyc_GHRU_1457_MONOMER or MetaCyc_GHRU_2855_MONOMER or MetaCyc_GHRU_3650_MONOMER or MetaCyc_GHRU_4726_MONOMER or MetaCyc_GHRU_5168_MONOMER. KEGG R01243.
- a 3'-terminal unsaturated sugar + a 5'-phosphopolynucleotide ⇌ a DNA containing abasic site in the intracellular. MNXR20028_i (EC 4.2.99.18), encoded by MetaCyc_GHRU_1589_MONOMER or MetaCyc_GHRU_3622_MONOMER.
- glycolaldehyde + 2-amino-6-(hydroxymethyl)-7,8-dihydropteridin-4-ol ⇌ 7,8-dihydromonapterin in the intracellular. MNXR62226_i (EC 4.1.2.25), encoded by MetaCyc_GHRU_82_MONOMER.
- cleaved repressor LexA ⇌ repressor LexA in the intracellular. MNXR19906_i (EC 3.4.21.88), encoded by MetaCyc_GHRU_3492_MONOMER.
- 2'-deoxynucleoside 5'-phosphate (0) + ADP ⇌ ATP + deoxyribonucleoside in the intracellular. MNXR36219_i (EC 2.7.1.145), encoded by MetaCyc_GHRU_5854_MONOMER or MetaCyc_GHRU_20_MONOMER or MetaCyc_GHRU_21_MONOMER.
- ATP + double-stranded DNA ⇌ a negatively supercoiled DNA + ADP + phosphate in the intracellular. MNXR61838_i (EC 5.99.1.3), encoded by MetaCyc_GHRU_5_MONOMER or MetaCyc_GHRU_6_MONOMER or MetaCyc_GHRU_3399_MONOMER or MetaCyc_GHRU_3400_MONOMER.
- a negatively supercoiled DNA ⇌ a relaxed DNA in the intracellular. MNXR20040_i (EC 5.99.1.2), encoded by MetaCyc_GHRU_429_MONOMER or MetaCyc_GHRU_1883_MONOMER or MetaCyc_GHRU_3771_MONOMER or MetaCyc_GHRU_5813_MONOMER.
- H2O + salicyl-6-hydroxy-2-cyclohexene-on-oyl ⇌ H(+) + salicyl alcohol + 6-hydroxy-2-cyclohexen-one-carboxylate in the intracellular. MNXR22021_i (EC 3.1.1.1), encoded by MetaCyc_GHRU_1993_MONOMER or MetaCyc_GHRU_3444_MONOMER or MetaCyc_GHRU_5066_MONOMER.
- H2O + benzyl-6-hydroxy-2-cyclohexene-on-oyl ⇌ H(+) + benzyl alcohol + 6-hydroxy-2-cyclohexen-one-carboxylate in the intracellular. MNXR22022_i (EC 3.1.1.1), encoded by MetaCyc_GHRU_1993_MONOMER or MetaCyc_GHRU_3444_MONOMER or MetaCyc_GHRU_5066_MONOMER.
- purine ribonucleoside + arsenate(2-) ⇌ ribose-1-arsenate + purine nucleobase in the intracellular. MNXR37677_i (EC 2.4.2.1), encoded by MetaCyc_GHRU_1503_MONOMER or MetaCyc_GHRU_4032_MONOMER.
- a purine 2'-deoxyribonucleoside: + phosphate ⇌ purine nucleobase + 2-deoxy-alpha-D-ribose 1-phosphate(2-) in the intracellular. RXN-14029, encoded by MetaCyc_GHRU_1503_MONOMER or MetaCyc_GHRU_4032_MONOMER.
- purine ribonucleoside + phosphate ⇌ alpha-D-ribose 1-phosphate(2-) + purine nucleobase in the intracellular. MNXR37237_i (EC 2.4.2.1), encoded by MetaCyc_GHRU_1503_MONOMER or MetaCyc_GHRU_4032_MONOMER.
- H(+) + pyrimidine nucleoside + phosphate ⇌ alpha-D-ribose 1-phosphate(2-) + pyrimidine nucleobase in the intracellular. MNXR62083_i (EC 2.4.2.2), encoded by MetaCyc_GHRU_1870_MONOMER or MetaCyc_GHRU_4031_MONOMER.
- H2O + 3-trans,5-cis-tetradecadienoyl-CoA ⇌ H(+) + CoA + 3-trans,5-cis-tetradecadienoate in the intracellular. MNXR63918_i (EC 3.1.2.-), no gene assigned.
- 3-trans,5-cis-tetradecadienoyl-CoA ⇌ 2-trans,5-cis-tetradecadienoyl-CoA in the intracellular. MNXR63919_i, no gene assigned.
- H2O + 2-trans,5-cis-tetradecadienoyl-CoA ⇌ 3-hydroxy-5-cis-tetradecenoyl-CoA in the intracellular. MNXR24269_i, encoded by MetaCyc_GHRU_901_MONOMER or MetaCyc_GHRU_2475_MONOMER or MetaCyc_GHRU_4470_MONOMER.
- a tRNA pseudouridine38-40 ⇌ a tRNA uridine38-40 in the intracellular. MNXR48354_i (EC 5.4.99.12), encoded by MetaCyc_GHRU_3747_MONOMER or MetaCyc_GHRU_166_MONOMER or MetaCyc_GHRU_480_MONOMER.
- peptidylproline (ω = 180) ⇌ peptidylproline (ω = 0) in the intracellular. MNXR49336_i (EC 5.2.1.8), encoded by MetaCyc_GHRU_1072_MONOMER or MetaCyc_GHRU_1185_MONOMER or MetaCyc_GHRU_2260_MONOMER or MetaCyc_GHRU_4006_MONOMER.
- H2O + 7H-purine ⇌ 2 H(+) + 8-hydroxypurine in the intracellular. MNXR23438_i, no gene assigned.
- H2O + 8-hydroxypurine ⇌ 6,8-dihydroxypurine in the intracellular. MNXR23439_i, no gene assigned.
- H2O + hypoxanthine ⇌ 6,8-dihydroxypurine in the intracellular. MNXR23436_i, no gene assigned.
- H2O + 6,8-dihydroxypurine ⇌ 4 H(+) + urate in the intracellular. MNXR63612_i, no gene assigned.
- GlcNAc-1,6-anhMurNAc-L-Ala-γ-D-Glu-DAP-D-Ala + H2O ⇌ N-acetyl-β-D-glucosamine(anhydrous)-N-acetylmuramate + L-alanyl-gamma-D-glutamyl-meso-diaminopimelate-D-alanine in the intracellular. MNXR24228_i (EC 3.5.1.28), encoded by MetaCyc_GHRU_5465_MONOMER or MetaCyc_GHRU_5756_MONOMER or MetaCyc_GHRU_892_MONOMER or MetaCyc_GHRU_1533_MONOMER or MetaCyc_GHRU_3438_MONOMER or MetaCyc_GHRU_3476_MONOMER or MetaCyc_GHRU_170_MONOMER or MetaCyc_GHRU_3527_MONOMER or MetaCyc_GHRU_5965_MONOMER or MetaCyc_GHRU_5712_MONOMER.
- AMP + a [lipoyl-carrier protein] N6-lipoyl-L-lysine ⇌ lipoyl-AMP(1-) + lipoylprotein in the intracellular. MNXR63595_i (EC 2.7.7.63), encoded by MetaCyc_GHRU_1121_MONOMER.
- DNA combined with exogenous DNA to form a recombinational junction ⇌ resolution of recombinational junction formation of two intact strands in the intracellular. MNXR19655_i (EC 3.1.22.4), encoded by MetaCyc_GHRU_5855_MONOMER.
- an AP(apurinic or apyrimidinic) site created by glycosylic bond cleavage ⇌ a damaged DNA (purine or pyrimidine) in the intracellular. MNXR24139_i (EC 3.2.2.23), encoded by MetaCyc_GHRU_4534_MONOMER.
- cellodextrin ⇌ cellulose + H2O in the intracellular. MNXR49662_i (EC 3.2.1.4), encoded by MetaCyc_GHRU_439_MONOMER or MetaCyc_GHRU_2259_MONOMER or MetaCyc_GHRU_2900_MONOMER or MetaCyc_GHRU_3409_MONOMER or MetaCyc_GHRU_3479_MONOMER or MetaCyc_GHRU_3605_MONOMER or MetaCyc_GHRU_3691_MONOMER or MetaCyc_GHRU_4520_MONOMER.
- beta-lactam + H2O ⇌ a substituted β-amino acid in the intracellular. beta-Lactamhydrolase (EC 3.5.2.6), encoded by MetaCyc_GHRU_492_MONOMER or MetaCyc_GHRU_1893_MONOMER or MetaCyc_GHRU_2176_MONOMER or MetaCyc_GHRU_2500_MONOMER or MetaCyc_GHRU_2577_MONOMER or MetaCyc_GHRU_2672_MONOMER or MetaCyc_GHRU_2950_MONOMER or MetaCyc_GHRU_3068_MONOMER or MetaCyc_GHRU_3132_MONOMER or MetaCyc_GHRU_3272_MONOMER or MetaCyc_GHRU_3325_MONOMER or MetaCyc_GHRU_3987_MONOMER or MetaCyc_GHRU_924_MONOMER or MetaCyc_GHRU_2447_MONOMER or MetaCyc_GHRU_2537_MONOMER or MetaCyc_GHRU_3267_MONOMER. KEGG R03743.
- starch + H2O ⇌ a large-branched glucan in the intracellular. MNXR22478_i (EC 3.2.1.1), encoded by MetaCyc_GHRU_425_MONOMER or MetaCyc_GHRU_1175_MONOMER or MetaCyc_GHRU_3315_MONOMER or MetaCyc_GHRU_3957_MONOMER or MetaCyc_GHRU_3958_MONOMER.
- H2O + N-(6-aminohexanoyl)-6-aminohexanoic acid zwitterion ⇌ 2 6-aminohexanoic acid zwitterion in the intracellular. N-(6-aminohexanoyl)-6-aminohexanoate amidohydrolase (EC 3.5.1.46), encoded by MetaCyc_GHRU_3129_MONOMER. KEGG R00059.
- H2O + 1,2-diacyl-sn-glycerol 3-diphosphate ⇌ H(+) + a 1,2-diacylglycerol-3-phosphate + phosphate in the intracellular. 1,2-diacyl-sn-glycerol-3-diphosphate phosphohydrolase (EC 3.1.3.81), encoded by MetaCyc_GHRU_4967_MONOMER. KEGG R09644.
- H2O + a protein L-serine phosphate ⇌ a [protein]-L-serine + phosphate in the intracellular. MNXR24087_i (EC 3.1.3.-), encoded by MetaCyc_GHRU_3801_MONOMER.
- H2O + 1,6-anhydro-N-acetyl-beta-muramate + ATP ⇌ H(+) + N-acetyl-beta-muramate 6-phosphate + ADP in the intracellular. ATP:1,6-anhydro-N-acetylmuramate 6-phosphotransferase (EC 2.7.1.170), encoded by MetaCyc_GHRU_2388_MONOMER. KEGG R09640.
- double-stranded DNA ⇌ a 5'-phosphooligonucleotide in the intracellular. MNXR63859_i (EC 3.1.11.5), encoded by MetaCyc_GHRU_4357_MONOMER.
- CMP + H2O ⇌ cytidine + phosphate in the intracellular. RXN-14026, encoded by MetaCyc_GHRU_4457_MONOMER or MetaCyc_GHRU_4943_MONOMER.
- H2O + Asn-tRNA(Asn) ⇌ 2 H(+) + L-asparagine zwitterion + tRNA(Asn) in the intracellular. MNXR62606_i (EC 3.1.1.29), encoded by MetaCyc_GHRU_58_MONOMER.
- H2O + N-substituted aminoacyl-tRNA ⇌ an N-substituted amino acid + polynucleotide in the intracellular. MNXR61873_i (EC 3.1.1.29), encoded by MetaCyc_GHRU_58_MONOMER.
- H2O + 3-hydroxy-isobutyryl-CoA ⇌ H(+) + CoA + 3-hydroxy-2-isobutyrate in the intracellular. MNXR63182_i (EC 3.1.2.4), encoded by MetaCyc_GHRU_2279_MONOMER.
- a DNA segment ⇌ a DNA segment in reverse orientation in the intracellular. MNXR24194_i (EC 5.99.1.-), encoded by MetaCyc_GHRU_3738_MONOMER.
- H(+) + H2O + guanidine + (S)-1-pyrroline-5-carboxylate ⇌ H(+) + N(omega)-hydroxyarginine in the intracellular. MNXR9565_i (EC 1.14.11.34), no gene assigned.
- an AP(apurinic or apyrimidinic) site created by glycosylic bond cleavage ⇌ AP site removed from DNA in the intracellular. MNXR19648_i (EC 3.1.21.2), encoded by MetaCyc_GHRU_4253_MONOMER.
- H2O + phosphatidylglycerophosphate (1-octadecenoyl(9Z), 2-palmitoyl) ⇌ phosphate + 1-18:1-2-16:0-phosphatidylglycerol in the intracellular. MNXR62919_i (EC 3.1.3.27), encoded by MetaCyc_GHRU_4917_MONOMER.
- a protein with oxidized disulfide bonds ⇌ a protein with reduced sulfide groups in the intracellular. MNXR20312_i, encoded by MetaCyc_GHRU_313_MONOMER or MetaCyc_GHRU_551_MONOMER or MetaCyc_GHRU_1908_MONOMER.
- beta-D-ribopyranose ⇌ beta-D-ribose in the intracellular. D-ribose pyranase (EC 5.-.-.-, 5.4.99.-, 5.5.1.n1), encoded by MetaCyc_GHRU_673_MONOMER. KEGG R08247.
- glycine + L-tyrosine zwitterion + L-aspartate(1-) + L-lysinium(1+) + L-threonine zwitterion + L-isoleucine zwitterion + L-leucine zwitterion + L-valine zwitterion + L-argininium(1+) + L-asparagine zwitterion + glutamate(1-) + L-glutamine zwitterion + L-proline + L-histidine zwitterion + L-alanine zwitterion + L-serine + L-cysteine zwitterion + L-methionine zwitterion + L-phenylalanine + L-tryptophan zwitterion + AMP + GMP(3-) + CMP + UMP(2-) + dAMP + dGMP(2-) + dCMP(2-) + dTMP + glycogen + ATP → ADP + phosphate + biomass in the biomass. BIOMASS_REACTION, no gene assigned.
- H(+) + 5-(methylsulfanyl)-2,3-dioxopentyl phosphate(2-) ⇌ 5-(methylsulfanyl)-2,3-dioxopentyl phosphate(2-) in the intracellular. MNXR20759_i (EC 5.3.2.5), encoded by MetaCyc_GHRU_3980_MONOMER.
- ATP + protein polypeptide chain ⇌ a phosphoprotein + ADP in the intracellular. ATP:protein phosphotransferase (EC 2.7.1.13, 2.7.11.1, 2.7.11.10, 2.7.11.11, 2.7.11.12, 2.7.11.13, 2.7.11.17, 2.7.11.21, 2.7.11.22, 2.7.11.24, 2.7.11.25, 2.7.11.30, 2.7.11.8, 2.7.11.9, 2.7.12.1, 2.7.12.2), encoded by MetaCyc_GHRU_558_MONOMER or MetaCyc_GHRU_2240_MONOMER or MetaCyc_GHRU_3142_MONOMER or MetaCyc_GHRU_3500_MONOMER or MetaCyc_GHRU_5101_MONOMER or MetaCyc_GHRU_1017_MONOMER or MetaCyc_GHRU_1785_MONOMER or MetaCyc_GHRU_4019_MONOMER or MetaCyc_GHRU_4198_MONOMER or MetaCyc_GHRU_5183_MONOMER. KEGG R00162.
- H2O + a phosphoprotein ⇌ protein polypeptide chain + phosphate in the intracellular. Phosphoprotein phosphohydrolase (EC 3.1.3.16), encoded by MetaCyc_GHRU_71_MONOMER. KEGG R00164.
- hydrogen peroxide + 2 Betanidin ⇌ betanidin quinone + 2 H2O + Betanidin in the intracellular. MNXR63593_i (EC 1.11.1.7), encoded by MetaCyc_GHRU_5325_MONOMER.
- a 2-deoxy-D-ribosyl-base + nucleobase ⇌ a 2-deoxy-D-ribosyl-base + nucleobase in the intracellular. MNXR62052_i (EC 2.4.2.6), encoded by MetaCyc_GHRU_5897_MONOMER.
- ATP + long chain polyphosphate ⇌ long chain polyphosphate + ADP in the intracellular. MNXR20651_i (EC 2.7.4.1), encoded by MetaCyc_GHRU_3937_MONOMER.